Reactions with no subsystem in Carnobacterium maltaromaticum LMA28
Subsystem of AGORA2 Carnobacterium maltaromaticum LMA28, a genome-scale metabolic model of Carnobacterium maltaromaticum LMA28, version 2.01. It holds 12 reactions and 15 genes.

reaction | equation | compartment | EC | gene rule | PMID
ATP synthase (four protons for one ATP) | ADP [cytosol] + 4 H+ [extracellular space] + phosphate [cytosol] → ATP [cytosol] + H2O [cytosol] + 3 H+ [cytosol] | several | 3.6.3.14 | BN424_RS03675 and unknown genes and BN424_RS03685 and BN424_RS03680 and BN424_RS03670 and BN424_RS03665 | -
cytochrome oxidase bd (ubiquinol-8: 2 protons) | 2 H+ [cytosol] + 0.5 O2 [cytosol] + Ubiquinol-8 [cytosol] → H2O [cytosol] + 2 H+ [extracellular space] + Ubiquinone-8 [cytosol] | several | 1.10.3.14 | (BN424_RS04160 and BN424_RS04155) or unknown genes and BN424_RS04170 and unknown genes and BN424_RS04165) | -
frdo | Reduced ferredoxin + NADP+ → Oxidized ferredoxin + H+ + NADPH | cytosol | 1.18.1.2 | - | -
hydrogenase (ubiquinone-8: 2 protons) | Hydrogen [cytosol] + 2 H+ [cytosol] + Ubiquinone-8 [cytosol] → 2 H+ [extracellular space] + Ubiquinol-8 [cytosol] | several | 1.12.99.6 | unknown genes and BN424_RS04155 and unknown genes | -
NADH dehydrogenase (ubiquinone-8 ) | H+ + NADH + Ubiquinone-8 → NAD+ + Ubiquinol-8 | cytosol | 1.6.5.3 | BN424_RS04215 or BN424_RS11430 or BN424_RS03355 or BN424_RS03400 or BN424_RS07695 | -
NADH dehydrogenase (ubiquinone-8 & 3.5 protons) | 4.5 H+ [cytosol] + NADH [cytosol] + Ubiquinone-8 [cytosol] → 3.5 H+ [extracellular space] + NAD+ [cytosol] + Ubiquinol-8 [cytosol] | several | 1.6.5.3 | BN424_RS13175 | -
NADH dehydrogenase (demethylmenaquinone-8 & 2.8 protons) | 2-Demethylmenaquinone 8 [cytosol] + 3.8 H+ [cytosol] + NADH [cytosol] → 2-Demethylmenaquinol 8 [cytosol] + 2.8 H+ [extracellular space] + NAD+ [cytosol] | several | 1.6.5.3 | BN424_RS13175 | -
NADH dehydrogenase (demethylmenaquinone-8 & 0 protons) | 2-Demethylmenaquinone 8 + H+ + NADH → 2-Demethylmenaquinol 8 + NAD+ | cytosol | 1.6.5.3 | BN424_RS07695 or BN424_RS03400 or BN424_RS03355 or BN424_RS11430 or BN424_RS04215 | -
cytochrome oxidase bd (menaquinol-8: 2 protons) | 2 H+ [cytosol] + Menaquinol 8 [cytosol] + 0.5 O2 [cytosol] → H2O [cytosol] + 2 H+ [extracellular space] + Menaquinone 8 [cytosol] | several | 1.10.3.12 | BN424_RS04155 or BN424_RS04160 | -
NADH dehydrogenase (menaquinone-8 & 0 protons) | H+ + Menaquinone 8 + NADH → Menaquinol 8 + NAD+ | cytosol | 1.6.5.3 | BN424_RS03400 or BN424_RS07695 or BN424_RS04215 or BN424_RS11430 or BN424_RS03355 | -
NADH dehydrogenase (menaquinone-8 & 2 protons) | 3 H+ [cytosol] + Menaquinone 8 [cytosol] + NADH [cytosol] → 2 H+ [extracellular space] + Menaquinol 8 [cytosol] + NAD+ [cytosol] | several | 1.6.5.3 | BN424_RS13175 | -
bio1 | 0.0030965 10-Formyltetrahydrofolate + 0.0030965 2-Demethylmenaquinone 8 + 0.0030965 5-Methyltetrahydrofolate + 0.0030965 acyl carrier protein + 0.025011 Peptidoglycan polymer (n subunits) + 0.0030965 Adenosylcobalamin + 0.42793 L-alanine + 0.0030965 S-Adenosyl-L-methionine + 0.2467 L-arginine + 0.20083 L-asparagine + 0.20083 L-aspartate + 40.1102 ATP + 0.0030965 calcium(2+) + 0.0030965 Chloride + 0.010648 cardiolipin (tetraoctadecanoyl, n-C18:0) + 0.010648 cardiolipin (14-methyl-hexadecanoyl, anteiso-C17) + 0.010648 cardiolipin (15-methyl-hexadecanoyl, iso-C17) + 0.0030965 CoA + 0.0030965 Co2+ + 0.084104 CTP + 0.0030965 Cu2+ + 0.076147 L-cysteine + 0.02099 dATP + 0.011056 dCTP + 0.011056 dGTP + DNA replication + 0.02099 dTTP + 0.0030965 FAD + 0.0030965 Fe2+ + 0.0030965 Fe3+ + 0.21909 L-glutamine + 0.21909 L-glutamate + 0.50987 Glycine + 0.001806 glycerol teichoic acid (n=45), linked, unsubstituted + 0.001806 glycerol teichoic acid (n=45), linked, D-ala substituted + 0.001806 glycerol teichoic acid (n=45), linked, glucose substituted + 0.0030965 Reduced glutathione + 0.13541 GTP + 35.5403 H2O + 0.079264 L-histidine + 0.2418 L-isoleucine + 0.0030965 potassium + 0.37539 L-leucine + 0.28544 L-lysine + 0.1278 L-methionine + 0.0030965 magnesium + 0.0030965 Mn2+ + 0.0030965 Menaquinone 8 + 0.0030965 NAD+ + 0.0030965 NADP+ + 0.010648 phosphatidylethanolamine (dioctadecanoyl, n-C18:0) + 0.010648 Phosphatidylethanolamine (14-methyl-hexadecanoyl, anteiso-C17) + 0.010648 Phosphatidylethanolamine (15-methyl-hexadecanoyl, iso-C17) + 0.010648 Phosphatidylglycerol (dioctadecanoyl, n-C18:0) + 0.010648 Phosphatidylglycerol (14-methyl-hexadecanoyl, anteiso-C17) + 0.010648 Phosphatidylglycerol (15-methyl-hexadecanoyl, iso-C17) + 0.15452 L-phenylalanine + 0.0030965 Protoheme + 0.18435 L-proline + Protein biosynthesis + 0.0030965 Putrescine + 0.0030965 Pyridoxal 5-phosphate + 0.0030965 Ubiquinone-8 + 0.0030965 Riboflavin + RNA transcription + 0.17946 L-serine + 0.0030965 Siroheme + 0.0030965 sulfate + 0.0030965 Spermidine + 0.001885 minor teichoic acid (acetylgalactosamine glucose phosphate, n=30) + 0.001806 teichuronic acid (GlcA + GalNac, 45 repeating unit) + 0.0030965 5,6,7,8-Tetrahydrofolate + 0.0030965 Thiamine diphosphate + 0.21107 L-threonine + 0.047202 L-tryptophan + 0.12068 L-tyrosine + 0.025011 Undecaprenyl diphosphate + 0.001806 UDP-D-glucuronate + 0.090832 UTP + 0.35223 L-valine + 0.0030965 Zinc → 0.025011 Peptidoglycan polymer (n-1 subunits) + 40 ADP + 0.0030965 apoprotein + Produced biomass + 0.0030965 Cobinamide + 0.0030965 5,6-Dimethylbenzimidazole + 40 H+ + 39.9969 phosphate + 0.48461 Diphosphate | cytosol | - | - | -